One subsystem of faecalibacterium_taiwanense (brovolia/bacmodel), a genome-scale metabolic model of Faecalibacterium taiwanense: 5 reactions and 4 genes.
The model file names no subsystems; reactions are grouped by the subsystem or pathway that their identifiers have in BiGG, VMH, KEGG or MetaCyc, so a group may be only a fragment of its pathway.

reaction | equation | compartment | EC | gene rule | PMID
Beta glucosidase  cellobiose | Cellobiose + H2O → 2 D-Glucose | extracellular space | 3.2.1.21, 3.2.1.74 | DHCEFBOC_01645 | -
Beta glucosidase  methyl alpha D glucoside | H2O + Alpha Methyl D glucoside → D-Glucose + Methanol | extracellular space | 3.2.1.21 | DHCEFBOC_01645 | -
Beta glucosidase | H2O + Beta Methylglucoside → D-Glucose + Methanol | extracellular space | 3.2.1.21 | DHCEFBOC_01645 | -
Salicin 6 phosphate glucohydrolase | H2O + Salicin 6-phosphate → 2 Hydroxymethyl phenol + D-Glucose 6-phosphate | cytosol | 3.2.1.86 | DHCEFBOC_01335 or DHCEFBOC_01645 | -
Succinate dehydrogenase | FADH2 [cytosol] + 2 H+ [extracellular space] + Menaquinone 7 [cytosol] → FAD [cytosol] + 2 H+ [cytosol] + Menaquinol 7 [cytosol] | several | - | DHCEFBOC_01491 and DHCEFBOC_01492 | -

Subsystem: Carbohydrates and related molecules